Pathway: Metabolic pathways - Eucyclogobius newberryi (tidewater goby) (part 9 of 12)
KEGG pathway eny01100
Organism: Eucyclogobius newberryi (tidewater goby) (Eukaryotes > Animals > Fishes > other Teleostei)
Genes are placed on KEGG's reference pathway by orthology. The organism may not use every step.

[Further reactions]
Tryptamine <=> Indole-3-acetaldehyde. Tryptamine + H2O + Oxygen <=> Indole-3-acetaldehyde + Ammonia + Hydrogen peroxide (R02173, EC 1.4.3.22, 1.4.3.4). Catalysed by monoamine oxidase: maoa, 140367252; diamine oxidase: aoc1 (140364824).
Pregnenolone <=> 3beta-Hydroxypregn-5-en-20-one sulfate. Pregnenolone + Sulfate <=> 3beta-Hydroxypregn-5-en-20-one sulfate + H2O (R08942, EC 3.1.6.2). Catalysed by steryl-sulfatase: sts.
Pregnenolone <=> 3beta-Hydroxypregn-5-en-20-one sulfate. Pregnenolone + 3'-Phosphoadenylyl sulfate <=> 3beta-Hydroxypregn-5-en-20-one sulfate + Adenosine 3',5'-bisphosphate (R08978, EC 2.8.2.2). Catalysed by alcohol sulfotransferase: sult2st3.
17alpha-Hydroxyprogesterone <=> Androstenedione. 17alpha-Hydroxyprogesterone + [Reduced NADPH---hemoprotein reductase] + Oxygen <=> Androstenedione + Acetate + [Oxidized NADPH---hemoprotein reductase] + H2O (R08518, EC 1.14.14.32). Catalysed by steroid 17alpha-monooxygenase / 17alpha-hydroxyprogesterone deacetylase: cyp17a1, cyp17a2.
Androstenedione <=> 11beta-Hydroxyandrost-4-ene-3,17-dione. 2 Reduced adrenal ferredoxin + Androstenedione + Oxygen + 2 H+ <=> 11beta-Hydroxyandrost-4-ene-3,17-dione + 2 Oxidized adrenal ferredoxin + H2O (R02725, EC 1.14.15.4). Catalysed by steroid 11beta-monooxygenase: cyp11c1.
11beta-Hydroxyandrost-4-ene-3,17-dione <=> Adrenosterone. 11beta-Hydroxyandrost-4-ene-3,17-dione + NADP+ <=> Adrenosterone + NADPH + H+ (R04758, EC 1.1.1.146). Catalysed by corticosteroid 11-beta-dehydrogenase isozyme 1: 140354124, 140354215.
Androstenedione <=> 5alpha-Androstane-3,17-dione. 5alpha-Androstane-3,17-dione + NADP+ <=> Androstenedione + NADPH + H+ (R10242, EC 1.3.1.22). Catalysed by 3-oxo-5-alpha-steroid 4-dehydrogenase 1: srd5a1; 3-oxo-5-alpha-steroid 4-dehydrogenase 2: srd5a2b, 140378047; 3-oxo-5-alpha-steroid 4-dehydrogenase 3 / polyprenol reductase: srd5a3.
5alpha-Androstane-3,17-dione <=> Dihydrotestosterone. 5alpha-Androstane-3,17-dione + NADPH + H+ <=> Dihydrotestosterone + NADP+ (R13220, EC 1.1.1.64). Catalysed by testosterone 17beta-dehydrogenase (NADP+): hsd17b3.
Androsterone <=> 5alpha-Androstane-3,17-dione. Androsterone + NAD+ <=> 5alpha-Androstane-3,17-dione + NADH + H+ (R02476, EC 1.1.1.-). Catalysed by 11-cis-retinol dehydrogenase / 3alpha-hydroxysteroid dehydrogenase: rdh5.
Androsterone <=> Androsterone glucuronide. Androsterone + UDP-glucuronate <=> Androsterone glucuronide + UDP (R02478, EC 2.4.1.17). Catalysed by glucuronosyltransferase: 140347005, 140347162, 140355820, 140359914, 140359915, 140360614, 140368939, 140371639.
Progesterone <=> 11beta-Hydroxyprogesterone. Progesterone + 2 Reduced ferredoxin + Oxygen + 2 H+ <=> 11beta-Hydroxyprogesterone + 2 Oxidized ferredoxin + H2O (R02218, EC 1.14.15.4). Catalysed by steroid 11beta-monooxygenase: cyp11c1.
11beta-Hydroxyprogesterone <=> Corticosterone. 11beta-Hydroxyprogesterone + [Reduced NADPH---hemoprotein reductase] + Oxygen <=> Corticosterone + [Oxidized NADPH---hemoprotein reductase] + H2O (R03849, EC 1.14.14.16). Catalysed by steroid 21-monooxygenase: cyp21a2.
Dehydroepiandrosterone <=> Dehydroepiandrosterone sulfate. Dehydroepiandrosterone sulfate + H2O <=> Dehydroepiandrosterone + Sulfate (R03404, EC 3.1.6.2). Catalysed by steryl-sulfatase: sts.
Dehydroepiandrosterone <=> Dehydroepiandrosterone sulfate. 3'-Phosphoadenylyl sulfate + Dehydroepiandrosterone <=> Adenosine 3',5'-bisphosphate + Dehydroepiandrosterone sulfate (R03405, EC 2.8.2.2). Catalysed by alcohol sulfotransferase: sult2st3.
Estrone <=> Estradiol-17beta. Estradiol-17beta + NAD+ <=> Estrone + NADH + H+ (R02352, EC 1.1.1.62). Catalysed by 17beta-estradiol 17-dehydrogenase: hsd17b1 (140357638); 17beta-estradiol 17-dehydrogenase / very-long-chain 3-oxoacyl-CoA reductase: hsd17b12a (140349370), hsd20b2 (140360884), hsd17b12b (140381362); 17beta-estradiol 17-dehydrogenase / 3alpha(17beta)-hydroxysteroid dehydrogenase (NAD+): hsd17b2; 17beta-estradiol 17-dehydrogenase / 3alpha(17beta)-hydroxysteroid dehydrogenase (NAD+) / 3-oxoacyl-[acyl-carrier protein] reductase alpha subunit: hsd17b8; 17beta-estradiol 17-dehydrogenase / 3beta-hydroxysteroid 3-dehydrogenase: 140356318.
Estradiol-17beta <=> 19-Oxotestosterone. 19-Oxotestosterone + Oxygen + [Reduced NADPH---hemoprotein reductase] <=> Estradiol-17beta + Formate + [Oxidized NADPH---hemoprotein reductase] + H2O (R03087, EC 1.14.14.14). Catalysed by aromatase: cyp19a1b, cyp19a1a.
19-Oxotestosterone <=> 19-Hydroxytestosterone. 19-Hydroxytestosterone + [Reduced NADPH---hemoprotein reductase] + Oxygen <=> 19-Oxotestosterone + [Oxidized NADPH---hemoprotein reductase] + 2 H2O (R04761, EC 1.14.14.14). Catalysed by aromatase: cyp19a1b, cyp19a1a.
19-Hydroxytestosterone <=> Testosterone. Testosterone + [Reduced NADPH---hemoprotein reductase] + Oxygen <=> 19-Hydroxytestosterone + [Oxidized NADPH---hemoprotein reductase] + H2O (R02501, EC 1.14.14.14). Catalysed by aromatase: cyp19a1b, cyp19a1a.
Testosterone <=> Androstenediol. Testosterone + H+ + NADH <=> Androstenediol + NAD+ (R02499, EC 1.1.1.145, 5.3.3.1). Catalysed by 3beta-hydroxy-Delta5-steroid dehydrogenase / steroid Delta-isomerase: hsd3b1.
Estriol <=> 16alpha-Hydroxyestrone. Estriol + NAD+ <=> 16alpha-Hydroxyestrone + NADH + H+ (R04681, EC 1.1.1.62). Catalysed by 17beta-estradiol 17-dehydrogenase: hsd17b1; 17beta-estradiol 17-dehydrogenase / very-long-chain 3-oxoacyl-CoA reductase: hsd17b12a, hsd20b2, hsd17b12b; 17beta-estradiol 17-dehydrogenase / 3alpha(17beta)-hydroxysteroid dehydrogenase (NAD+): hsd17b2; 17beta-estradiol 17-dehydrogenase / 3alpha(17beta)-hydroxysteroid dehydrogenase (NAD+) / 3-oxoacyl-[acyl-carrier protein] reductase alpha subunit: hsd17b8; 17beta-estradiol 17-dehydrogenase / 3beta-hydroxysteroid 3-dehydrogenase: 140356318.
Estriol <=> 16alpha-Hydroxyestrone. Estriol + NADP+ <=> 16alpha-Hydroxyestrone + NADPH + H+ (R04682, EC 1.1.1.62). Catalysed by 17beta-estradiol 17-dehydrogenase: hsd17b1; 17beta-estradiol 17-dehydrogenase / very-long-chain 3-oxoacyl-CoA reductase: hsd17b12a, hsd20b2, hsd17b12b; 17beta-estradiol 17-dehydrogenase / 3alpha(17beta)-hydroxysteroid dehydrogenase (NAD+): hsd17b2; 17beta-estradiol 17-dehydrogenase / 3alpha(17beta)-hydroxysteroid dehydrogenase (NAD+) / 3-oxoacyl-[acyl-carrier protein] reductase alpha subunit: hsd17b8; 17beta-estradiol 17-dehydrogenase / 3beta-hydroxysteroid 3-dehydrogenase: 140356318.
Estrone <=> Estradiol-17beta. Estradiol-17beta + NADP+ <=> Estrone + NADPH + H+ (R02353, EC 1.1.1.62). Catalysed by 17beta-estradiol 17-dehydrogenase: hsd17b1; 17beta-estradiol 17-dehydrogenase / very-long-chain 3-oxoacyl-CoA reductase: hsd17b12a, hsd20b2, hsd17b12b; 17beta-estradiol 17-dehydrogenase / 3alpha(17beta)-hydroxysteroid dehydrogenase (NAD+): hsd17b2; 17beta-estradiol 17-dehydrogenase / 3alpha(17beta)-hydroxysteroid dehydrogenase (NAD+) / 3-oxoacyl-[acyl-carrier protein] reductase alpha subunit: hsd17b8; 17beta-estradiol 17-dehydrogenase / 3beta-hydroxysteroid 3-dehydrogenase: 140356318.
Thymine <=> Thymidine. Thymidine + Orthophosphate <=> Thymine + 2-Deoxy-D-ribose 1-phosphate (R01570, EC 2.4.2.4). Catalysed by thymidine phosphorylase: tymp (140367411).
Thymidine <=> dTMP. ATP + Thymidine <=> ADP + dTMP (R01567, EC 2.7.1.21). Catalysed by thymidine kinase: tk2 (140350801), tk1 (140377421).
dTMP <=> dTDP. dTDP + H2O <=> dTMP + Orthophosphate (R02092, EC 3.6.1.5). Catalysed by apyrase: entpd1, entpd3.
dTDP <=> dTTP. dTTP + H2O <=> dTDP + Orthophosphate (R02095, EC 3.6.1.5). Catalysed by apyrase: entpd1, entpd3.
dTTP <=> dTMP. dTTP + H2O <=> dTMP + Diphosphate (R11323, EC 3.6.1.9, 3.6.1.-). Catalysed by ectonucleotide pyrophosphatase/phosphodiesterase family member 1/3: enpp1, 140362235; putative bifunctional nucleoside triphosphate pyrophosphatase / methyltransferase: asmtl.
Thymidine <=> dTMP. dTMP + H2O <=> Thymidine + Orthophosphate (R01569, EC 3.1.3.5, 3.1.3.89). Catalysed by 5'-nucleotidase: 140349098, nt5c2a, nt5c1bb, nt5c1aa, nt5c2l1, 140369291, 140370695, nt5c2b; 5'-deoxynucleotidase: hddc2; 5'-nucleotidase: 140350748, nt5e.
iGb4-Cer + UDP-N-acetyl-D-galactosamine <=> (Gal)2 (GalNAc)2 (Glc)1 (Cer)1. UDP-N-acetyl-D-galactosamine + iGb4-Cer <=> UDP + G02977 (R11322, EC 2.4.1.88). Catalysed by globoside alpha-N-acetylgalactosaminyltransferase: 140358182, 140359106, 140372423.
Thomsen-Friedenreich antigen <=> Sialyl T antigen. CMP-N-acetylneuraminate + Thomsen-Friedenreich antigen <=> CMP + Sialyl T antigen (R05913, EC 2.4.3.4). Catalysed by beta-galactoside alpha-2,3-sialyltransferase (sialyltransferase 4A): 140361857; beta-galactoside alpha-2,3-sialyltransferase (sialyltransferase 4B): st3gal2 (140348702).
Sialyl T antigen <=> (Gal)1 (GalNAc)1 (Neu5Ac)2 (Ser/Thr)1. CMP-N-acetylneuraminate + Sialyl T antigen <=> CMP + G00027 (R05914, EC 2.4.3.3, 2.4.3.7). Catalysed by N-acetylgalactosaminide alpha-2,6-sialyltransferase (sialyltransferase 7C): st6galnac3 (140355993); N-acetylgalactosaminide alpha-2,6-sialyltransferase (sialyltransferase 7D): st6galnac4 (140367855); alpha-N-acetylgalactosaminide alpha-2,6-sialyltransferase (sialyltransferase 7A): 140368736, 140368737, st6galnac1.1 (140369292), 140369476; alpha-N-acetylgalactosaminide alpha-2,6-sialyltransferase (sialyltransferase 7B): st6galnac (140369281).
(GalNAc)1 (GlcNAc)1 (Ser/Thr)1 <=> (Gal)1 (GalNAc)1 (GlcNAc)1 (Ser/Thr)1. UDP-D-galactose + G00031 <=> UDP + G00032 (R07628, EC 2.4.1.-). Catalysed by beta-1,4-galactosyltransferase 5: b4galt5.
Biotin <=> Biotinyl-5'-AMP. ATP + Biotin <=> Diphosphate + Biotinyl-5'-AMP (R01074, EC 6.3.4.10, 6.3.4.11, 6.3.4.15, 6.3.4.9). Catalysed by biotin---protein ligase: hlcs (140361242).
Biotinyl-5'-AMP <=> Holo-[carboxylase]. Biotinyl-5'-AMP + Apo-[carboxylase] <=> AMP + Holo-[carboxylase] (R05145, EC 6.3.4.10, 6.3.4.11, 6.3.4.15, 6.3.4.9). Catalysed by biotin---protein ligase: hlcs.
HCO3- <=> CO2. HCO3- + H+ <=> CO2 + H2O (R10092, EC 4.2.1.1). Catalysed by carbonic anhydrase 2: 140364765; carbonic anhydrase 4: ca4c (140360396), ca4a (140361050), 140368761, ca15b (140368933).
Starch <=> alpha-D-Glucose. Starch + H2O <=> D-Glucose + Starch (R01790, EC 3.2.1.3). Catalysed by maltase-glucoamylase: si.
Starch <=> Dextrin. Starch <=> Dextrin + Maltose (R02112, EC 3.2.1.1). Catalysed by alpha-amylase: 140356032.
Maltodextrin <=> Maltose. Maltodextrin + H2O <=> Maltose (R11262, EC 3.2.1.1). Catalysed by alpha-amylase: 140356032.
Maltose <=> D-Glucose. Maltose + H2O <=> 2 D-Glucose (R00028, EC 3.2.1.20). Catalysed by maltase-glucoamylase: si; lysosomal alpha-glucosidase: gaa, gaa2; neutral alpha-glucosidase C: ganc.
S-Adenosyl-L-homocysteine <=> S-Adenosyl-L-methionine. S-Adenosyl-L-methionine + Glycine <=> S-Adenosyl-L-homocysteine + Sarcosine (R00367, EC 2.1.1.20). Catalysed by glycine N-methyltransferase: gnmt (140370508).
6-Pyruvoyltetrahydropterin <=> 6-Lactoyl-5,6,7,8-tetrahydropterin. 6-Lactoyl-5,6,7,8-tetrahydropterin + NADP+ <=> 6-Pyruvoyltetrahydropterin + NADPH + H+ (R04285, EC 1.1.1.184, 1.1.1.21). Catalysed by aldehyde reductase: 140368019; carbonyl reductase 1: 140351635, 140351638, 140379997, 140379998.
6-Lactoyl-5,6,7,8-tetrahydropterin <=> Tetrahydrobiopterin. Tetrahydrobiopterin + NADP+ <=> 6-Lactoyl-5,6,7,8-tetrahydropterin + NADPH + H+ (R01813, EC 1.1.1.153). Catalysed by sepiapterin reductase: sprb, 140367891.
Tetrahydrobiopterin <=> Dihydrobiopterin. Dihydrobiopterin + NADH + H+ <=> Tetrahydrobiopterin + NAD+ (R01793, EC 1.5.1.34). Catalysed by dihydropteridine reductase: qdpra (140348736).
7,8-Dihydrobiopterin <=> Sepiapterin. 7,8-Dihydrobiopterin + NADP+ <=> Sepiapterin + NADPH + H+ (R02975, EC 1.1.1.153, 1.1.1.184). Catalysed by sepiapterin reductase: sprb, 140367891; carbonyl reductase 1: 140351635, 140351638, 140379997, 140379998.
Tetrahydrobiopterin <=> Dihydrobiopterin. Dihydrobiopterin + NADPH + H+ <=> Tetrahydrobiopterin + NADP+ (R01794, EC 1.5.1.34). Catalysed by dihydropteridine reductase: qdpra.
Tetrahydrobiopterin <=> 4a-Hydroxytetrahydrobiopterin. L-Phenylalanine + Tetrahydrobiopterin + Oxygen <=> L-Tyrosine + 4a-Hydroxytetrahydrobiopterin (R07211, EC 1.14.16.1). Catalysed by phenylalanine-4-hydroxylase: pah.
4a-Hydroxytetrahydrobiopterin <=> Dihydrobiopterin. 4a-Hydroxytetrahydrobiopterin <=> Dihydrobiopterin + H2O (R04734, EC 4.2.1.96). Catalysed by 4a-hydroxytetrahydrobiopterin dehydratase: pcbd1 (140351087), 140360697.
Tetrahydrobiopterin <=> 4a-Hydroxytetrahydrobiopterin. L-Tyrosine + Tetrahydrobiopterin + Oxygen <=> 3,4-Dihydroxy-L-phenylalanine + 4a-Hydroxytetrahydrobiopterin (R07212, EC 1.14.16.2). Catalysed by tyrosine 3-monooxygenase: th, th2.
Tetrahydrobiopterin <=> 6-(1'-Hydroxy-2'-oxopropyl)-tetrahydropterin. Tetrahydrobiopterin + NADP+ <=> 6-(1'-Hydroxy-2'-oxopropyl)-tetrahydropterin + NADPH + H+ (R11764, EC 1.1.1.21). Catalysed by aldehyde reductase: 140368019.
6-(1'-Hydroxy-2'-oxopropyl)-tetrahydropterin <=> 6-Pyruvoyltetrahydropterin. 6-(1'-Hydroxy-2'-oxopropyl)-tetrahydropterin + NADP+ <=> 6-Pyruvoyltetrahydropterin + NADPH + H+ (R11763, EC 1.1.1.153). Catalysed by sepiapterin reductase: sprb, 140367891.
Tetrahydrobiopterin <=> 7,8-Dihydrobiopterin. Tetrahydrobiopterin + NADP+ <=> 7,8-Dihydrobiopterin + NADPH + H+ (R11765, EC 1.5.1.3). Catalysed by dihydrofolate reductase: dhfr, 140348977.
Naringenin <=> Naringenin 7-O-beta-D-glucoside. Naringenin 7-O-beta-D-glucoside + H2O <=> Naringenin + beta-D-Glucose (R13081, EC 3.2.1.21). Catalysed by beta-glucosidase: gba3, 140372391.
N-Acetylneuraminate <=> N-Acetyl-D-mannosamine. N-Acetylneuraminate <=> N-Acetyl-D-mannosamine + Pyruvate (R01811, EC 4.1.3.3). Catalysed by N-acetylneuraminate lyase: npl (140354177).
Tyramine <=> 4-Hydroxyphenylacetaldehyde. Tyramine + H2O + Oxygen <=> 4-Hydroxyphenylacetaldehyde + Ammonia + Hydrogen peroxide (R02382, EC 1.4.3.21, 1.4.3.4). Catalysed by monoamine oxidase: maoa, 140367252; primary-amine oxidase: aoc2.
Very-long-chain acyl-CoA <=> Very-long-chain trans-2,3-dehydroacyl-CoA. Very-long-chain acyl-CoA + NADP+ <=> Very-long-chain trans-2,3-dehydroacyl-CoA + NADPH + H+ (R10828, EC 1.3.1.93). Catalysed by very-long-chain enoyl-CoA reductase: 140358374, tecrl2a (140364428), tecrb (140377004).
1,3-Diaminopropane <=> 3-Aminopropanal. 1,3-Diaminopropane + Oxygen + H2O <=> 3-Aminopropanal + Ammonia + Hydrogen peroxide (R03139, EC 1.4.3.21). Catalysed by primary-amine oxidase: aoc2.
(S)-4-Hydroxymandelonitrile <=> Dhurrin. Dhurrin + H2O <=> (S)-4-Hydroxymandelonitrile + beta-D-Glucose (R10035, EC 3.2.1.21). Catalysed by beta-glucosidase: gba3, 140372391.
Sphinganine 1-phosphate <=> Ethanolamine phosphate. Sphinganine 1-phosphate <=> Ethanolamine phosphate + Hexadecanal (R02464, EC 4.1.2.27). Catalysed by sphinganine-1-phosphate aldolase: sgpl1.
Ethanolamine phosphate <=> Acetaldehyde. Ethanolamine phosphate + H2O <=> Acetaldehyde + Ammonia + Orthophosphate (R00748, EC 4.2.3.2). Catalysed by ethanolamine-phosphate phospho-lyase: etnppl (140371784).
Sphinganine <=> Dihydroceramide. Dihydroceramide + H2O <=> Fatty acid + Sphinganine (R06518, EC 3.5.1.23). Catalysed by dihydroceramidase: acer3 (140361121); acid ceramidase: asah1b; neutral ceramidase: asah2.
Sphinganine <=> Sphinganine 1-phosphate. Sphinganine 1-phosphate + H2O <=> Sphinganine + Orthophosphate (R06520, EC 3.1.3.4). Catalysed by phospholipid phosphatase: plpp1a; sphingosine-1-phosphate phosphatase 1: sgpp1a (140357878), 140370811; sphingosine-1-phosphate phosphotase 2: sgpp2 (140371800).
Phytosphingosine <=> Phytoceramide. Phytoceramide + H2O <=> Fatty acid + Phytosphingosine (R06528, EC 3.5.1.23). Catalysed by acid ceramidase: asah1b; neutral ceramidase: asah2.
N-Acylsphingosine <=> Sphingosine. Acyl-CoA + Sphingosine <=> CoA + N-Acylsphingosine (R01496, EC 2.3.1.291, 2.3.1.297, 2.3.1.298, 2.3.1.299). Catalysed by sphingoid base N-stearoyltransferase: cers1; sphingoid base N-palmitoyltransferase: cers6, 140363259, cers5; very-long-chain ceramide synthase / ultra-long-chain ceramide synthase: cers3a.
Sphingosine <=> Psychosine. UDP-alpha-D-galactose + Sphingosine <=> UDP + Psychosine (R01928, EC 2.4.1.47). Catalysed by ceramide galactosyltransferase: ugt8.
Sphingosine <=> Sphingosine 1-phosphate. Sphingosine 1-phosphate + H2O <=> Sphingosine + Orthophosphate (R06521, EC 3.1.3.4). Catalysed by phospholipid phosphatase: plpp1a; sphingosine-1-phosphate phosphatase 1: sgpp1a, 140370811; sphingosine-1-phosphate phosphotase 2: sgpp2.
Sphingosine <=> Psychosine. Psychosine + H2O <=> D-Galactose + Sphingosine (R13179, EC 3.2.1.46). Catalysed by galactosylceramidase: galcb (140370728).
N-Acylsphingosine <=> Glucosylceramide. Glucosylceramide + H2O <=> D-Glucose + N-Acylsphingosine (R01498, EC 3.2.1.45). Catalysed by glucosylceramidase: gba1 (140373673); non-lysosomal glucosylceramidase: gba2 (140371897).
N-Acylsphingosine <=> Sphingomyelin. Sphingomyelin + H2O <=> N-Acylsphingosine + Choline phosphate (R02541, EC 3.1.4.12). Catalysed by sphingomyelin phosphodiesterase: smpd1 (140360642); sphingomyelin phosphodiesterase 2: smpd2b (140365607); sphingomyelin phosphodiesterase 3: smpd3 (140348981), smpd5 (140374335); sphingomyelin phosphodiesterase 4: smpd4 (140365387).
N-Acylsphingosine <=> Galactosylceramide. Galactosylceramide + H2O <=> D-Galactose + N-Acylsphingosine (R03617, EC 3.2.1.46). Catalysed by galactosylceramidase: galcb.
Galactosylceramide <=> GM4. Galactosylceramide + N-Acetylneuraminate <=> GM4 + H2O (R04018, EC 3.2.1.18). Catalysed by sialidase-1: neu1 (140362117); sialidase-2/3/4: 140360831, neu4 (140369571).
Galactosylceramide <=> Sulfatide. Sulfatide + H2O <=> Galactosylceramide + Sulfate (R04856, EC 3.1.6.8). Catalysed by arylsulfatase A: 140349082.
N-Acylsphingosine <=> Ceramide 1-phosphate. Ceramide 1-phosphate + H2O <=> N-Acylsphingosine + Orthophosphate (R06522, EC 3.1.3.4). Catalysed by phospholipid phosphatase: plpp1a; sphingosine-1-phosphate phosphatase 1: sgpp1a, 140370811; sphingosine-1-phosphate phosphotase 2: sgpp2.
N-Acylsphingosine <=> Sphingomyelin. N-Acylsphingosine + Phosphatidylcholine <=> Sphingomyelin + 1,2-Diacyl-sn-glycerol (R08969, EC 2.7.8.27). Catalysed by sphingomyelin synthase / ceramide phosphoethanolamine synthase / phosphatidylethanolamine phospholipase C: sgms1a (140350928), 140371948, sgms2a (140377365).
S-(Hydroxymethyl)glutathione <=> S-Formylglutathione. S-(Hydroxymethyl)glutathione + NAD+ <=> S-Formylglutathione + NADH + H+ (R06983, EC 1.1.1.284). Catalysed by S-(hydroxymethyl)glutathione dehydrogenase / alcohol dehydrogenase: adh5, 140370419, 140370420, 140370421.
S-Formylglutathione <=> Formate. S-Formylglutathione + H2O <=> Formate + Glutathione (R00527, EC 3.1.2.12). Catalysed by S-formylglutathione hydrolase: esd (140359999).
(GlcNAc)2 (Man)5 (Asn)1 <=> (GlcNAc)3 (Man)5 (Asn)1. UDP-N-acetyl-D-glucosamine + G00012 <=> UDP + G00013 (R05983, EC 2.4.1.101). Catalysed by alpha-1,3-mannosyl-glycoprotein beta-1,2-N-acetylglucosaminyltransferase: mgat1b (140361909), mgat1a (140374051).
(GalNAc)2 (GlcA)1 (S)2 <=> DWA-2. G12336 + H2O <=> DWA-2 + N-Acetylgalactosamine 4-sulfate (R07825, EC 3.2.1.35). Catalysed by hyaluronoglucosaminidase: 140348968, 140349262, hyal4, hyal6, 140363050, hyal2b, hyal1, hyal2a.
Molybdoenzyme molybdenum cofactor <=> Thio-molybdenum cofactor. Molybdoenzyme molybdenum cofactor + L-Cysteine + Reduced acceptor + H+ <=> Thio-molybdenum cofactor + L-Alanine + H2O + Acceptor (R11583, EC 2.8.1.9). Catalysed by molybdenum cofactor sulfurtransferase: mocos (140351238).
Dopamine <=> 3,4-Dihydroxyphenylacetaldehyde. Dopamine + H2O + Oxygen <=> 3,4-Dihydroxyphenylacetaldehyde + Ammonia + Hydrogen peroxide (R04300, EC 1.4.3.21, 1.4.3.4). Catalysed by monoamine oxidase: maoa, 140367252; primary-amine oxidase: aoc2.
Dopamine <=> 3-Methoxytyramine. S-Adenosyl-L-methionine + Dopamine <=> S-Adenosyl-L-homocysteine + 3-Methoxytyramine (R04301, EC 2.1.1.6). Catalysed by catechol O-methyltransferase: comtb (140365496), tomt (140375408).
3-Methoxytyramine <=> 3-Methoxy-4-hydroxyphenylacetaldehyde. 3-Methoxytyramine + H2O + Oxygen <=> 3-Methoxy-4-hydroxyphenylacetaldehyde + Hydrogen peroxide + Ammonia (R04890, EC 1.4.3.4). Catalysed by monoamine oxidase: maoa, 140367252.
3-Methoxy-4-hydroxyphenylacetaldehyde <=> Homovanillate. 3-Methoxy-4-hydroxyphenylacetaldehyde + NAD+ + H2O <=> Homovanillate + NADH + H+ (R04888, EC 1.2.1.5). Catalysed by aldehyde dehydrogenase (NAD(P)+): aldh3b4, aldh3b1.
Homovanillate <=> 3,4-Dihydroxyphenylacetate. S-Adenosyl-L-methionine + 3,4-Dihydroxyphenylacetate <=> S-Adenosyl-L-homocysteine + Homovanillate (R03304, EC 2.1.1.6). Catalysed by catechol O-methyltransferase: comtb, tomt.
3-Methoxy-4-hydroxyphenylacetaldehyde <=> Homovanillate. 3-Methoxy-4-hydroxyphenylacetaldehyde + NADP+ + H2O <=> Homovanillate + NADPH + H+ (R04889, EC 1.2.1.5). Catalysed by aldehyde dehydrogenase (NAD(P)+): aldh3b4, aldh3b1.
gamma-L-Glutamyl-L-cysteine <=> 5-Oxoproline + L-Cysteine (R02743, EC 4.3.2.9). Catalysed by gamma-glutamylcyclotransferase: ggcta (140361393), ggctb (140373923).
5-Oxoproline <=> L-Glutamate. ATP + 5-Oxoproline + 2 H2O <=> ADP + Orthophosphate + L-Glutamate (R00251, EC 3.5.2.9). Catalysed by 5-oxoprolinase (ATP-hydrolysing): oplah (140364522).
Propanoate <=> Propanoyl-CoA. ATP + Propanoate + CoA <=> AMP + Diphosphate + Propanoyl-CoA (R00925, EC 6.2.1.1, 6.2.1.17). Catalysed by acetyl-CoA synthetase: acss2l, acss1, 140362614; propionyl-CoA synthetase: acss3 (140368233).
D-Tagatose 6-phosphate <=> D-Tagatose 1,6-bisphosphate. D-Tagatose 6-phosphate + ATP <=> D-Tagatose 1,6-bisphosphate + ADP (R03236, EC 2.7.1.11). Catalysed by 6-phosphofructokinase 1: 140355903, pfkla, 140363463, pfkpa, pfkmb.
D-Tagatose 6-phosphate <=> D-Tagatose 1,6-bisphosphate. CTP + D-Tagatose 6-phosphate <=> CDP + D-Tagatose 1,6-bisphosphate (R03237, EC 2.7.1.11). Catalysed by 6-phosphofructokinase 1: 140355903, pfkla, 140363463, pfkpa, pfkmb.
D-Tagatose 6-phosphate <=> D-Tagatose 1,6-bisphosphate. UTP + D-Tagatose 6-phosphate <=> UDP + D-Tagatose 1,6-bisphosphate (R03238, EC 2.7.1.11). Catalysed by 6-phosphofructokinase 1: 140355903, pfkla, 140363463, pfkpa, pfkmb.
D-Tagatose 6-phosphate <=> D-Tagatose 1,6-bisphosphate. ITP + D-Tagatose 6-phosphate <=> IDP + D-Tagatose 1,6-bisphosphate (R03239, EC 2.7.1.11). Catalysed by 6-phosphofructokinase 1: 140355903, pfkla, 140363463, pfkpa, pfkmb.
D-myo-Inositol 1,4,5-trisphosphate <=> 1D-myo-Inositol 1,4-bisphosphate. D-myo-Inositol 1,4,5-trisphosphate + H2O <=> 1D-myo-Inositol 1,4-bisphosphate + Orthophosphate (R03394, EC 3.1.3.56). Catalysed by inositol polyphosphate 5-phosphatase INPP5A: inpp5l, inpp5a; inositol polyphosphate 5-phosphatase INPP5J/K: inpp5jb, inpp5kb, inpp5ja, 140368614.
1D-myo-Inositol 1,4-bisphosphate <=> myo-Inositol 4-phosphate. 1D-myo-Inositol 1,4-bisphosphate + H2O <=> myo-Inositol 4-phosphate + Orthophosphate (R03393, EC 3.1.3.57). Catalysed by inositol polyphosphate 1-phosphatase: inpp1.
D-myo-Inositol 1,4,5-trisphosphate <=> 1D-myo-Inositol 1,3,4,5-tetrakisphosphate. 1D-myo-Inositol 1,3,4,5-tetrakisphosphate + H2O <=> D-myo-Inositol 1,4,5-trisphosphate + Orthophosphate (R03434, EC 3.1.3.62). Catalysed by multiple inositol-polyphosphate phosphatase / 2,3-bisphosphoglycerate 3-phosphatase: minpp1a, 140369122.
1D-myo-Inositol 1,3,4,5-tetrakisphosphate <=> 1D-myo-Inositol 1,3,4-trisphosphate. ATP + 1D-myo-Inositol 1,3,4-trisphosphate <=> ADP + 1D-myo-Inositol 1,3,4,5-tetrakisphosphate (R03428, EC 2.7.1.159). Catalysed by inositol-1,3,4-trisphosphate 5/6-kinase / inositol-tetrakisphosphate 1-kinase: itpk1b, 140371725.
D-myo-Inositol 1,4,5-trisphosphate <=> 1D-myo-Inositol 1,4,5,6-tetrakisphosphate. ATP + D-myo-Inositol 1,4,5-trisphosphate <=> ADP + 1D-myo-Inositol 1,4,5,6-tetrakisphosphate (R05800, EC 2.7.1.151). Catalysed by inositol-polyphosphate multikinase: ipmkb.
1D-myo-Inositol 1,4,5,6-tetrakisphosphate <=> 1D-myo-Inositol 1,3,4,5,6-pentakisphosphate. ATP + 1D-myo-Inositol 1,4,5,6-tetrakisphosphate <=> ADP + 1D-myo-Inositol 1,3,4,5,6-pentakisphosphate (R05801, EC 2.7.1.151). Catalysed by inositol-polyphosphate multikinase: ipmkb.
Putrescine <=> 4-Aminobutyraldehyde. Putrescine + Oxygen + H2O <=> 4-Aminobutyraldehyde + Ammonia + Hydrogen peroxide (R01151, EC 1.4.3.22). Catalysed by diamine oxidase: aoc1.
4-Aminobutyraldehyde <=> 4-Aminobutanoate. 4-Aminobutyraldehyde + NADP+ + H2O <=> 4-Aminobutanoate + NADPH + H+ (R01986, EC 1.2.1.3). Catalysed by aldehyde dehydrogenase (NAD+): aldh16a1, aldh3a2b, 140368915, 140368925, 140373663; aldehyde dehydrogenase family 9 member A1: aldh9a1a.1, aldh9a1b, 140372678; aldehyde dehydrogenase family 7 member A1: aldh7a1.
4-Aminobutyraldehyde <=> 4-Aminobutanoate. 4-Aminobutyraldehyde + NAD+ + H2O <=> 4-Aminobutanoate + NADH + H+ (R02549, EC 1.2.1.3). Catalysed by aldehyde dehydrogenase (NAD+): aldh16a1, aldh3a2b, 140368915, 140368925, 140373663; aldehyde dehydrogenase family 9 member A1: aldh9a1a.1, aldh9a1b, 140372678; aldehyde dehydrogenase family 7 member A1: aldh7a1.
N-Methylputrescine <=> 1-Methylpyrrolinium. N-Methylputrescine + Oxygen + H+ <=> 1-Methylpyrrolinium + Hydrogen peroxide + Ammonia (R04027, EC 1.4.3.21). Catalysed by primary-amine oxidase: aoc2.
Putrescine <=> N-Acetylputrescine. Acetyl-CoA + Putrescine <=> CoA + N-Acetylputrescine (R01154, EC 2.3.1.57). Catalysed by diamine N-acetyltransferase: sat2b (140360355), 140360819, 140364297, sat2a.1 (140371823).
Spermidine <=> Spermine. S-Adenosylmethioninamine + Spermidine <=> 5'-Methylthioadenosine + Spermine (R02869, EC 2.5.1.22). Catalysed by spermine synthase: sms (140360809).
5-Hydroxy-L-tryptophan <=> 5-Hydroxy-N-formylkynurenine. 5-Hydroxy-L-tryptophan + Oxygen <=> 5-Hydroxy-N-formylkynurenine (R02702, EC 1.13.11.52). Catalysed by indoleamine 2,3-dioxygenase: ido1.
5-Hydroxy-N-formylkynurenine <=> 5-Hydroxykynurenine. 5-Hydroxy-N-formylkynurenine + H2O <=> 5-Hydroxykynurenine + Formate (R04911, EC 3.5.1.9). Catalysed by arylformamidase: afmid.
L-Noradrenaline <=> 3,4-Dihydroxymandelaldehyde. L-Noradrenaline + H2O + Oxygen <=> 3,4-Dihydroxymandelaldehyde + Ammonia + Hydrogen peroxide (R02532, EC 1.4.3.4). Catalysed by monoamine oxidase: maoa, 140367252.
3,4-Dihydroxymandelaldehyde <=> L-Adrenaline. L-Adrenaline + H2O + Oxygen <=> 3,4-Dihydroxymandelaldehyde + Methylamine + Hydrogen peroxide (R02919, EC 1.4.3.4). Catalysed by monoamine oxidase: maoa, 140367252.
L-Adrenaline <=> L-Metanephrine. S-Adenosyl-L-methionine + L-Adrenaline <=> S-Adenosyl-L-homocysteine + L-Metanephrine (R02920, EC 2.1.1.6). Catalysed by catechol O-methyltransferase: comtb, tomt.
L-Metanephrine <=> 3-Methoxy-4-hydroxyphenylglycolaldehyde. L-Metanephrine + H2O + Oxygen <=> 3-Methoxy-4-hydroxyphenylglycolaldehyde + Hydrogen peroxide + Methylamine (R04894, EC 1.4.3.4). Catalysed by monoamine oxidase: maoa, 140367252.
3-Methoxy-4-hydroxyphenylglycolaldehyde <=> 3-Methoxy-4-hydroxymandelate. 3-Methoxy-4-hydroxyphenylglycolaldehyde + NAD+ + H2O <=> 3-Methoxy-4-hydroxymandelate + NADH + H+ (R04891, EC 1.2.1.5). Catalysed by aldehyde dehydrogenase (NAD(P)+): aldh3b4, aldh3b1.
3-Methoxy-4-hydroxyphenylglycolaldehyde <=> 3-Methoxy-4-hydroxymandelate. 3-Methoxy-4-hydroxyphenylglycolaldehyde + NADP+ + H2O <=> 3-Methoxy-4-hydroxymandelate + NADPH + H+ (R04892, EC 1.2.1.5). Catalysed by aldehyde dehydrogenase (NAD(P)+): aldh3b4, aldh3b1.
3,4-Dihydroxymandelaldehyde <=> 3,4-Dihydroxyphenylethyleneglycol. 3,4-Dihydroxyphenylethyleneglycol + NAD+ <=> 3,4-Dihydroxymandelaldehyde + NADH + H+ (R04880, EC 1.1.1.1). Catalysed by S-(hydroxymethyl)glutathione dehydrogenase / alcohol dehydrogenase: adh5, 140370419, 140370420, 140370421.
3,4-Dihydroxyphenylethyleneglycol <=> 3-Methoxy-4-hydroxyphenylethyleneglycol. S-Adenosyl-L-methionine + 3,4-Dihydroxyphenylethyleneglycol <=> S-Adenosyl-L-homocysteine + 3-Methoxy-4-hydroxyphenylethyleneglycol (R04881, EC 2.1.1.6). Catalysed by catechol O-methyltransferase: comtb, tomt.
3,4-Dihydroxymandelaldehyde <=> 3,4-Dihydroxymandelate. 3,4-Dihydroxymandelaldehyde + NAD+ + H2O <=> 3,4-Dihydroxymandelate + NADH + H+ (R04882, EC 1.2.1.5). Catalysed by aldehyde dehydrogenase (NAD(P)+): aldh3b4, aldh3b1.
3,4-Dihydroxymandelate <=> 3-Methoxy-4-hydroxymandelate. S-Adenosyl-L-methionine + 3,4-Dihydroxymandelate <=> S-Adenosyl-L-homocysteine + 3-Methoxy-4-hydroxymandelate (R04887, EC 2.1.1.6). Catalysed by catechol O-methyltransferase: comtb, tomt.
3,4-Dihydroxymandelaldehyde <=> 3,4-Dihydroxymandelate. 3,4-Dihydroxymandelaldehyde + NADP+ + H2O <=> 3,4-Dihydroxymandelate + NADPH + H+ (R04883, EC 1.2.1.5). Catalysed by aldehyde dehydrogenase (NAD(P)+): aldh3b4, aldh3b1.
L-Noradrenaline <=> L-Normetanephrine. S-Adenosyl-L-methionine + L-Noradrenaline <=> S-Adenosyl-L-homocysteine + L-Normetanephrine (R02534, EC 2.1.1.6). Catalysed by catechol O-methyltransferase: comtb, tomt.
L-Normetanephrine <=> 3-Methoxy-4-hydroxyphenylglycolaldehyde. L-Normetanephrine + H2O + Oxygen <=> 3-Methoxy-4-hydroxyphenylglycolaldehyde + Ammonia + Hydrogen peroxide (R04893, EC 1.4.3.4). Catalysed by monoamine oxidase: maoa, 140367252.
L-Glutamate 5-semialdehyde <=> L-Glutamate. L-Glutamate 5-semialdehyde + NAD+ + H2O <=> L-Glutamate + NADH + H+ (R00245, EC 1.2.1.88). Catalysed by 1-pyrroline-5-carboxylate dehydrogenase: aldh4a1.
3'-Phosphoadenylyl sulfate <=> Adenylyl sulfate. 3'-Phosphoadenylyl sulfate + H2O <=> Adenylyl sulfate + Orthophosphate (R00508, EC 3.1.3.7). Catalysed by 3'(2'), 5'-bisphosphate nucleotidase: bpnt1 (140360268); Golgi-resident PAP phosphatase: 140356150.
D-Galactose <=> Galactitol. D-Galactose + NADH + H+ <=> Galactitol + NAD+ (R01093, EC 1.1.1.21). Catalysed by aldehyde reductase: 140368019.
D-Galactose <=> Galactitol. D-Galactose + NADPH + H+ <=> Galactitol + NADP+ (R01095, EC 1.1.1.21). Catalysed by aldehyde reductase: 140368019.
UDP-alpha-D-galactose <=> Lactose. UDP-alpha-D-galactose + D-Glucose <=> UDP + Lactose (R00503, EC 2.4.1.22). Catalysed by beta-1,4-galactosyltransferase 1: 140364966, b4galt1l; beta-1,4-galactosyltransferase 2: b4galt2.
Lactose <=> alpha-D-Glucose + D-Galactose. Lactose + H2O <=> alpha-D-Glucose + D-Galactose (R01678, EC 3.2.1.108, 3.2.1.23). Catalysed by lactase-phlorizin hydrolase: 140359125; beta-galactosidase: glb1.
